# Phenylalanine metabolism - Bifidobacterium bifidum PRL2010
KEGG pathway bbp00360
Organism: Bifidobacterium bifidum PRL2010 (Prokaryotes > Bacteria > Actinomycetota > Bifidobacterium)
Derived from the reference map by orthology, which does not show that the pathway is active here.
Class: Metabolism > Amino acid metabolism

[Reactions]
- Phenylpyruvate <=> L-Phenylalanine. L-Phenylalanine + 2-Oxoglutarate <=> Phenylpyruvate + L-Glutamate (R00694, EC 2.6.1.1, 2.6.1.9). Catalysed by aspartate aminotransferase: aspC (BBPR_0257); histidinol-phosphate aminotransferase: hisC (BBPR_0525); aspartate aminotransferase: BBPR_0291.
